Lipopolysaccharide Biosynthesis / Recycling in Escherichia coli str. K-12 substr. MG1655
Subsystem of iDJ1518 (MetaSys-LISBP/ethanolamine_metabolism), a genome-scale metabolic model of Escherichia coli str. K-12 substr. MG1655. It holds 72 reactions and 59 genes.
The model file names no subsystems; reactions are grouped by the subsystem or pathway that their identifiers have in BiGG, VMH, KEGG or MetaCyc, so a group may be only a fragment of its pathway.

reaction | equation | compartment | EC | gene rule | PMID
3-hydroxybenzoyl-CoA thioesterase | 3-hydroxybenzoyl-CoA + H2O => 3-Hydroxybenzoate + CoA | cytosol | - | entH | -
Enterobacterial common antigen transferase (flippase, cytoplasm to periplasm) | Undecaprenyl-diphospho N-acetylglucosamine-N-acetylmannosaminuronate-N-acetamido-4,6-dideoxy-D-galactose [cytosol] => Undecaprenyl-diphospho N-acetylglucosamine-N-acetylmannosaminuronate-N-acetamido-4,6-dideoxy-D-galactose [periplasm] | several | - | wzxE | -
Enterobacterial common antigen polymerase (periplasm) | 2 Undecaprenyl-diphospho N-acetylglucosamine-N-acetylmannosaminuronate-N-acetamido-4,6-dideoxy-D-galactose => (enterobacterial common antigen)x2 undecaprenyl-diphosphate + H+ + Undecaprenyl diphosphate | periplasm | - | wzzE and wzyE | -
Enterobacterial common antigen polymerase (periplasm) | (enterobacterial common antigen)x2 undecaprenyl-diphosphate + Undecaprenyl-diphospho N-acetylglucosamine-N-acetylmannosaminuronate-N-acetamido-4,6-dideoxy-D-galactose => (enterobacterial common antigen)x3 undecaprenyl-diphosphate + H+ + Undecaprenyl diphosphate | periplasm | - | wzzE and wzyE | -
Enterobacterial common antigen polymerase (periplasm) | (enterobacterial common antigen)x3 undecaprenyl-diphosphate + Undecaprenyl-diphospho N-acetylglucosamine-N-acetylmannosaminuronate-N-acetamido-4,6-dideoxy-D-galactose => (enterobacterial common antigen)x4 undecaprenyl-diphosphate + H+ + Undecaprenyl diphosphate | periplasm | - | wzzE and wzyE | -
Enterobacterial common antigen (x4) O-antigen ligase (periplasm) | Core oligosaccharide lipid A + (enterobacterial common antigen)x4 undecaprenyl-diphosphate => (enterobacterial common antigen)x4 core oligosaccharide lipid A + H+ + Undecaprenyl diphosphate | periplasm | - | waaL | -
Enterobacterial common antigen (x4) core oligosaccharide lipid A transport via ABC system (periplasm to extracellular) | ATP [cytosol] + (enterobacterial common antigen)x4 core oligosaccharide lipid A [periplasm] + H2O [cytosol] => ADP [cytosol] + (enterobacterial common antigen)x4 core oligosaccharide lipid A [extracellular space] + H+ [cytosol] + Phosphate [cytosol] | several | - | lptG and lptF and lptC and lptB and lptA and lptD and lptE | -
Lipid A core kinase (periplasm) | Core oligosaccharide lipid A + Undecaprenyl diphosphate => Core oligosaccharide lipid A diphosphate + Undecaprenyl phosphate | periplasm | - | lpxT | -
Core oligosaccharide lipid A diphosphate transport via ABC system (periplasm to extracellular) | ATP [cytosol] + Core oligosaccharide lipid A diphosphate [periplasm] + H2O [cytosol] => ADP [cytosol] + Core oligosaccharide lipid A diphosphate [extracellular space] + H+ [cytosol] + Phosphate [cytosol] | several | - | lptG and lptF and lptC and lptB and lptA and lptD and lptE | -
Undecaprenyl phosphate transport (cytoplasm to periplasm) | Undecaprenyl phosphate [periplasm] => Undecaprenyl phosphate [cytosol] | several | - | - | -
Undecaprenyl phosphate-L-Ara4FN transferase | Undecaprenyl phosphate + Uridine 5''-diphospho-{beta}-4-deoxy-4-formamido-L-arabinose => Undecaprenyl phosphate-4-amino-4-formyl-L-arabinose + UDP | cytosol | - | arnC | -
Undecaprenyl phosphate-L-Ara4FN formylase | H2O + Undecaprenyl phosphate-4-amino-4-formyl-L-arabinose => Formate + Undecaprenyl phosphate-4-amino-4-deoxy-L-arabinose | cytosol | - | arnD | -
Transport (cytoplasm to periplasm) | Undecaprenyl phosphate-4-amino-4-deoxy-L-arabinose [cytosol] => Undecaprenyl phosphate-4-amino-4-deoxy-L-arabinose [periplasm] | several | - | arnF and arnE | -
4-amino-4-deoxy-L-arabinotransferase (LPS lipid A modification, periplasmic face of membrane)) | Core oligosaccharide lipid A + Undecaprenyl phosphate-4-amino-4-deoxy-L-arabinose => 4-Amino-4-deoxy-L-arabinose modified core oligosaccharide lipid A + Undecaprenyl phosphate | periplasm | - | arnT | -
Arabinose modified core oligosaccharide lipid A transport via ABC system (periplasm to extracellular) | 4-Amino-4-deoxy-L-arabinose modified core oligosaccharide lipid A [periplasm] + ATP [cytosol] + H2O [cytosol] => 4-Amino-4-deoxy-L-arabinose modified core oligosaccharide lipid A [extracellular space] + ADP [cytosol] + H+ [cytosol] + Phosphate [cytosol] | several | - | lptG and lptF and lptC and lptB and lptA and lptD and lptE | -
KDO(2)-lipid IV A transport via ABC system (periplasm to extracellular) | ATP [cytosol] + H2O [cytosol] + KDO(2)-lipid IV(A) [periplasm] => ADP [cytosol] + H+ [cytosol] + KDO(2)-lipid IV(A) [extracellular space] + Phosphate [cytosol] | several | - | lptG and lptF and lptC and lptB and lptA and lptD and lptE | -
3-deoxy -D-manno-octulosonic -acid 8-phosphate synthase | D-Arabinose 5-phosphate + H2O + Phosphoenolpyruvate => 3-Deoxy-D-manno-octulosonate 8-phosphate + Phosphate | cytosol | 2.5.1.55 | kdsA | -
3-deoxy-manno-octulosonate-8-phosphatase | H2O + 3-Deoxy-D-manno-octulosonate 8-phosphate => 3-Deoxy-D-manno-2-octulosonate + Phosphate | cytosol | 3.1.3.45 | kdsC | -
3-deoxy-manno-octulosonate cytidylyltransferase | CTP + 3-Deoxy-D-manno-2-octulosonate => CMP-3-deoxy-D-manno-octulosonate + Diphosphate | cytosol | 2.7.7.38 | kdsB | -
3-deoxy-D-manno-octulosonic acid transferase | CMP-3-deoxy-D-manno-octulosonate + 2,3,2'3'-Tetrakis(beta-hydroxymyristoyl)-D-glucosaminyl-1,6-beta-D-glucosamine 1,4'-bisphosphate => CMP + H+ + KDO-lipid IV(A) | cytosol | 2.4.99.12 | waaA | -
3-deoxy-D-manno-octulosonic acid transferase | CMP-3-deoxy-D-manno-octulosonate + KDO-lipid IV(A) => CMP + H+ + KDO(2)-lipid IV(A) | cytosol | 2.4.99.13 | waaA | -
Endotoxin Synthesis (lauroyl transferase) | Dodecanoyl-ACP (n-C12:0ACP) + KDO(2)-lipid IV(A) => Acyl carrier protein + KDO(2)-lipid IV(A) with laurate | cytosol | 2.3.1.241 | lpxL | -
UDP-N-acetylglucosamine acyltransferase | (R)-3-Hydroxytetradecanoyl-[acyl-carrier protein] + UDP-N-acetyl-D-glucosamine <=> Acyl carrier protein + UDP-3-O-(3-hydroxytetradecanoyl)-N-acetylglucosamine | cytosol | 2.3.1.129 | acpP and lpxA | -
UDP-3-O-acetylglucosamine deacetylase | H2O + UDP-3-O-(3-hydroxytetradecanoyl)-N-acetylglucosamine => Acetate + UDP-3-O-(3-hydroxytetradecanoyl)-D-glucosamine | cytosol | 3.5.1.108 | lpxC | -
UDP-3-O-(3-hydroxymyristoyl)glucosamine acyltransferase | (R)-3-Hydroxytetradecanoyl-[acyl-carrier protein] + UDP-3-O-(3-hydroxytetradecanoyl)-D-glucosamine => Acyl carrier protein + H+ + UDP-2,3-bis(3-hydroxytetradecanoyl)glucosamine | cytosol | 2.3.1.191 | lpxD | -
Lipid A disaccaride synthase | 2,3-Bis(3-hydroxytetradecanoyl)-beta-D-glucosaminyl 1-phosphate + UDP-2,3-bis(3-hydroxytetradecanoyl)glucosamine => H+ + Lipid A Disaccharide + UDP | cytosol | 2.4.1.182 | lpxB | -
Tetraacyldisaccharide 4'kinase | ATP + Lipid A Disaccharide => ADP + H+ + 2,3,2'3'-Tetrakis(beta-hydroxymyristoyl)-D-glucosaminyl-1,6-beta-D-glucosamine 1,4'-bisphosphate | cytosol | 2.7.1.130 | lpxK | -
UDP-sugar hydrolase | H2O + UDP-2,3-bis(3-hydroxytetradecanoyl)glucosamine => 2 H+ + 2,3-Bis(3-hydroxytetradecanoyl)-beta-D-glucosaminyl 1-phosphate + UMP | cytosol | 3.6.1.54 | lpxH | -
Endotoxin Synthesis (myristoyl transferase) | KDO(2)-lipid IV(A) with laurate + Myristoyl-ACP (n-C14:0ACP) => Acyl carrier protein + KDO(2)-lipid (A) | cytosol | 2.3.1.243 | lpxM | -
Heptosyltransferase I (LPS core synthesis) | ADP-L-glycero-D-manno-heptose + KDO(2)-lipid (A) => ADP + H+ + Heptosyl-kdo2-lipidA | cytosol | 2.4 | waaC | -
Heptosyltransferase II (LPS core synthesis) | ADP-L-glycero-D-manno-heptose + Heptosyl-kdo2-lipidA => ADP + H+ + Heptosyl-heptosyl-kdo2-lipidA | cytosol | 2 | waaF | -
LPS heptose kinase I (LPS core synthesis) | ATP + Heptosyl-heptosyl-kdo2-lipidA => ADP + H+ + Phospho-heptosyl-heptosyl-kdo2-lipidA | cytosol | - | waaP | -
Heptosyltransferase III (LPS core synthesis) | ADP-L-glycero-D-manno-heptose + Phospho-heptosyl-heptosyl-kdo2-lipidA => ADP + H+ + Heptosyl-phospho-heptosyl-heptosyl-kdo2-lipidA | cytosol | - | waaQ | -
LPS heptose kinase II (LPS core synthesis) | ATP + Heptosyl-phospho-heptosyl-heptosyl-kdo2-lipidA => ADP + H+ + Phospho-heptosyl-phospho-heptosyl-heptosyl-kdo2-lipidA | cytosol | - | waaY | -
3-deoxy-D-manno-octulosonic acid transferase III (LPS core biosynthesis) | CMP-3-deoxy-D-manno-octulosonate + Phospho-heptosyl-phospho-heptosyl-heptosyl-kdo2-lipidA => CMP + H+ + Kdo-phospho-heptosyl-phospho-heptosyl-heptosyl-kdo2-lipidA | cytosol | - | waaZ | -
Rhamnosyltransferase I (LPS core biosynthesis) | DTDP-L-rhamnose + Kdo-phospho-heptosyl-phospho-heptosyl-heptosyl-kdo2-lipidA => DTDP + H+ + Inner core oligosaccharide lipid A (E coli) | cytosol | - | waaS | -
Glucosyltransferase I (LPS core synthesis) | Inner core oligosaccharide lipid A (E coli) + UDPglucose => Glucosyl-inner core oligosaccharide lipid A + H+ + UDP | cytosol | - | waaG | -
Galactosyltransferase I (LPS core synthesis) | Glucosyl-inner core oligosaccharide lipid A + UDPglucose => Galactosyl-glucosyl-inner core oligosaccharide lipid A + H+ + UDP | cytosol | - | waaB | -
Glucosyltransferase II (LPS core synthesis) | Galactosyl-glucosyl-inner core oligosaccharide lipid A + UDPglucose => Glucosyl-galactosyl-glucosyl-inner core oligosaccharide lipid A + H+ + UDP | cytosol | - | waaO | -
Glucosyltransferase III (LPS core synthesis) | Glucosyl-galactosyl-glucosyl-inner core oligosaccharide lipid A + UDPglucose => Glucosyl-glucosyl-galactosyl-glucosyl-inner core oligosaccharide lipid A + H+ + UDP | cytosol | - | waaJ | -
Heptosyltransferase IV (LPS core synthesis) | ADP-L-glycero-D-manno-heptose + Glucosyl-glucosyl-galactosyl-glucosyl-inner core oligosaccharide lipid A => ADP + Core oligosaccharide lipid A + H+ | cytosol | 2.4.1.56 | waaU | -
Core oligosaccharide lipid A transport via ABC system (periplasm) | ATP [cytosol] + Core oligosaccharide lipid A [cytosol] + H2O [cytosol] => ADP [cytosol] + Core oligosaccharide lipid A [periplasm] + H+ [cytosol] + Phosphate [cytosol] | several | - | msbA | -
Core oligosaccharide lipid A transport via ABC system (periplasm to extracellular) | ATP [cytosol] + Core oligosaccharide lipid A [periplasm] + H2O [cytosol] => ADP [cytosol] + Core oligosaccharide lipid A [extracellular space] + H+ [cytosol] + Phosphate [cytosol] | several | - | lptE and lptA and lptG and lptB and lptC and lptD and lptF | -
Core oligosaccharide lipid A:hexadecanoate transferase (n-C16:0) (extracellular membrane) | Core oligosaccharide lipid A + H+ + Hexadecanoate (n-C16:0) => H2O + Hepta-acylated core oligosaccharide lipid A (E. coli) | extracellular space | - | pagP | -
O16 anitgen (x4) ligase (periplasm) | Core oligosaccharide lipid A + (O16 antigen)x4 undecaprenyl diphosphate => H+ + (O16 antigen)x4 core oligosaccharide lipid A + Undecaprenyl diphosphate | periplasm | - | waaL | -
O16 antigen (x4) core oligosaccharide lipid A transport via ABC system (periplasm to extracellular) | ATP [cytosol] + H2O [cytosol] + (O16 antigen)x4 core oligosaccharide lipid A [periplasm] => ADP [cytosol] + H+ [cytosol] + (O16 antigen)x4 core oligosaccharide lipid A [extracellular space] + Phosphate [cytosol] | several | - | lptG and lptF and lptC and lptB and lptA and lptD and lptE | -
Lipid A transport via ABC system (periplasm) | ATP [cytosol] + H2O [cytosol] + KDO(2)-lipid (A) [cytosol] => ADP [cytosol] + H+ [cytosol] + KDO(2)-lipid (A) [periplasm] + Phosphate [cytosol] | several | - | msbA | -
Lipid A transport via ABC system (periplasm to extracellular) | ATP [cytosol] + H2O [cytosol] + KDO(2)-lipid (A) [periplasm] => ADP [cytosol] + H+ [cytosol] + KDO(2)-lipid (A) [extracellular space] + Phosphate [cytosol] | several | - | lptG and lptF and lptC and lptB and lptA and lptD and lptE | -
Lipid A:hexadecanoate transferase (n-C16:0) (extracellular membrane) | H+ + Hexadecanoate (n-C16:0) + KDO(2)-lipid (A) => H2O + Hepta-acylated KDO(2)-lipid (A) | extracellular space | - | pagP | -
Phosphoethanolamine transferase (c-C16:1) | KDO(2)-lipid (A) + Phosphatidylethanolamine (dihexadec-9enoyl, n-C16:1) => 1,2-Diacyl-sn-glycerol (dihexadec-9-enoyl, n-C16:1) + Phosphoethanolamine KDO(2)-lipid (A) | periplasm | - | eptB | -
Phosphoethanolamine lipid A transport via ABC system (periplasm to extracellular) | ATP [cytosol] + Phosphoethanolamine KDO(2)-lipid (A) [periplasm] + H2O [cytosol] => ADP [cytosol] + Phosphoethanolamine KDO(2)-lipid (A) [extracellular space] + H+ [cytosol] + Phosphate [cytosol] | several | - | lptG and lptF and lptC and lptB and lptA and lptD and lptE | -
Phosphoethanolamine transferase (c-C16:1) | KDO(2)-lipid (A) + Phosphatidylethanolamine (dioctadec-11-enoyl, n-C18:1) => 1,2-Diacyl-sn-glycerol (dioctadec-11-enoyl, n-C18:1) + Phosphoethanolamine KDO(2)-lipid (A) | periplasm | - | eptB | -
Endotoxin Synthesis (palmitoleoyl ACP) | Cis-hexadec-9-enoyl-[acyl-carrier protein] (n-C16:1) + KDO(2)-lipid IV(A) => Acyl carrier protein + KDO(2)-lipid IV(A) with palmitoleoyl | cytosol | - | lpxP | -
Endotoxin Synthesis (myristoyl transferase) | KDO(2)-lipid IV(A) with palmitoleoyl + Myristoyl-ACP (n-C14:0ACP) => Acyl carrier protein + Cold adapted KDO(2)-lipid (A) | cytosol | - | lpxM | -
Lipid (cold) A transport via ABC system (periplasm) | ATP [cytosol] + H2O [cytosol] + Cold adapted KDO(2)-lipid (A) [cytosol] => ADP [cytosol] + H+ [cytosol] + Cold adapted KDO(2)-lipid (A) [periplasm] + Phosphate [cytosol] | several | - | msbA | -
Cold lipid A transport via ABC system (periplasm to extracellular) | ATP [cytosol] + H2O [cytosol] + Cold adapted KDO(2)-lipid (A) [periplasm] => ADP [cytosol] + H+ [cytosol] + Cold adapted KDO(2)-lipid (A) [extracellular space] + Phosphate [cytosol] | several | - | lptG and lptF and lptC and lptB and lptA and lptD and lptE | -
Rhamanosyl-N-acetylglucosamyl-undecaprenyl diphosphate O-acetyltransferase (LPS O16 antigen biosynthesis) | Acetyl-CoA + Rhamanosyl-N-acetylglucosamyl-undecaprenyl diphosphate => O-acetyl-rhamanosyl-N-acetylglucosamyl-undecaprenyl diphosphate + CoA | cytosol | - | wbbJ | -
Glucosyltransferase I (LPS O16 antigen biosynthesis) | O-acetyl-rhamanosyl-N-acetylglucosamyl-undecaprenyl diphosphate + UDPglucose => Glucosyl-O-acetyl-rhamanosyl-N-acetylglucosamyl-undecaprenyl diphosphate + H+ + UDP | cytosol | - | wbbK | -
Galactofuranosyltransferase (LPS O16 antigen biosynthesis) | Glucosyl-O-acetyl-rhamanosyl-N-acetylglucosamyl-undecaprenyl diphosphate + UDP-D-galacto-1,4-furanose => Galactofuranosyl-glucosyl-O-acetyl-rhamanosyl-N-acetylglucosamyl-undecaprenyl diphosphate + H+ + UDP | cytosol | - | wbbI | -
Glucosyltransferase II (LPS O16 antigen biosynthesis) | Galactofuranosyl-glucosyl-O-acetyl-rhamanosyl-N-acetylglucosamyl-undecaprenyl diphosphate + UDPglucose => H+ + O16 antigen undecaprenyl diphosphate + UDP | cytosol | - | - | -
O16 antigen (flippase, cytoplasm to periplasm) | O16 antigen undecaprenyl diphosphate [cytosol] => O16 antigen undecaprenyl diphosphate [periplasm] | several | - | rfbX | -
O16 antigen polymerase (periplasm) | 2 O16 antigen undecaprenyl diphosphate => H+ + (O16 antigen)x2 undecaprenyl diphosphate + Undecaprenyl diphosphate | periplasm | - | wzzB and wbbH | -
O16 antigen polymerase (periplasm) | (O16 antigen)x2 undecaprenyl diphosphate + O16 antigen undecaprenyl diphosphate => H+ + (O16 antigen)x3 undecaprenyl diphosphate + Undecaprenyl diphosphate | periplasm | - | wzzB and wbbH | -
O16 antigen polymerase (periplasm) | (O16 antigen)x3 undecaprenyl diphosphate + O16 antigen undecaprenyl diphosphate => H+ + (O16 antigen)x4 undecaprenyl diphosphate + Undecaprenyl diphosphate | periplasm | - | wzzB and wbbH | -
Sedoheptulose 7-phosphate isomerase | Sedoheptulose 7-phosphate => D-Glycero-D-manno-heptose 7-phosphate | cytosol | 5.3.1.28 | gmhA | -
D-glycero-D-manno-heptose 7-phosphate kinase | ATP + D-Glycero-D-manno-heptose 7-phosphate => ADP + D-Glycero-D-manno-heptose 1,7-bisphosphate + H+ | cytosol | - | hldE | -
D-glycero-D-manno-heptose 1,7-bisphosphate phosphatase | D-Glycero-D-manno-heptose 1,7-bisphosphate + H2O => D-Glycero-D-manno-heptose 1-phosphate + Phosphate | cytosol | - | gmhB | -
D-glycero-D-manno-hepose 1-phosphate adenyltransferase | ATP + D-Glycero-D-manno-heptose 1-phosphate + H+ => ADP-D-glycero-D-manno-heptose + Diphosphate | cytosol | 2.7.7.70 | hldE | -
ADP-D-glycero-D-manno-heptose epimerase | ADP-D-glycero-D-manno-heptose => ADP-L-glycero-D-manno-heptose | cytosol | 5.1.3.20 | rfaD | -
UDP-glucuronate C-4'' decarboxylase | NAD+ + UDP-D-glucuronate => CO2 + NADH + UDP-4-keto-pyranose | cytosol | 1.1.1.305 | arnA | -
UDP-4''-ketopentose:UDP-4-amino-4-deoxy-L-arabinose aminotransferase | L-Glutamate + UDP-4-keto-pyranose <=> 2-Oxoglutarate + Uridine 5''-diphospho-{beta}-4-deoxy-4-amino-L-arabinose | cytosol | 2.6.1.87 | arnB | -
UDP-L-Ara4N formyltransferase | 10-Formyltetrahydrofolate + Uridine 5''-diphospho-{beta}-4-deoxy-4-amino-L-arabinose => H+ + 5,6,7,8-Tetrahydrofolate + Uridine 5''-diphospho-{beta}-4-deoxy-4-formamido-L-arabinose | cytosol | 2.1.2.13 | arnA | -

Genes: entH, lptG, lptF, lptC, lptB, lptA, lptD, lptE, rfaD, lpxT, msbA, waaL, wzzE, wzyE, wzxE, lpxL, lpxM, lpxP, waaB, waaG, waaO, waaJ, hldE, gmhB, waaP, waaY, waaC, waaF, waaQ, waaU, kdsB, kdsC, kdsA, arnT, pagP, lpxB, waaA, waaZ, wzzB, wbbH, wbbJ, rfbX, wbbI, wbbK, eptB, waaS, gmhA, lpxK, lpxD, acpP, lpxA, arnA, arnB, lpxC, arnF, arnE, arnD, arnC, lpxH